Pathway: Metabolic pathways - Bordetella bronchiseptica S798 (part 5 of 8)
KEGG pathway bbx01100
Organism: Bordetella bronchiseptica S798 (Prokaryotes > Bacteria > Betaproteobacteria > Bordetella)
Genes are placed on KEGG's reference pathway by orthology. The organism may not use every step.

## Pyrimidine degradation, uracil => beta-alanine, thymine => 3-aminoisobutanoate (module M00046, partly present)
6) (R)-3-Ureidoisobutyrate <=> (R)-3-Amino-2-methylpropanoate. (R)-3-Ureidoisobutyrate + H2O <=> (R)-3-Amino-2-methylpropanoate + CO2 + Ammonia (R04666, EC 3.5.1.6). Catalysed by beta-ureidopropionase / N-carbamoyl-L-amino-acid hydrolase: amaB, BBS798_1489, BBS798_1778, BBS798_4507.

## Proline metabolism (module M00972, partly present)
1) L-Ornithine <=> L-Glutamate 5-semialdehyde. L-Ornithine + 2-Oxoglutarate <=> L-Glutamate 5-semialdehyde + L-Glutamate (R00667, EC 2.6.1.13). Catalysed by ornithine--oxo-acid transaminase: rocD (BBS798_0807).
2) L-Glutamate 5-semialdehyde <=> (S)-1-Pyrroline-5-carboxylate. L-Glutamate 5-semialdehyde <=> (S)-1-Pyrroline-5-carboxylate + H2O (R03314). Non-enzymatic.
3) (S)-1-Pyrroline-5-carboxylate <=> L-Proline. L-Proline + NAD+ <=> (S)-1-Pyrroline-5-carboxylate + NADH + H+ (R01248, EC 1.5.1.2). Catalysed by pyrroline-5-carboxylate reductase: proC. Alternatively: Reaction R01251 (proC), as in step 4 of module M00015.
4) L-Proline <=> (S)-1-Pyrroline-5-carboxylate. Reaction R01253 (putA), as in step 1 of module M00970.

## Adenine ribonucleotide degradation, AMP => Urate (module M00958, partly present)
1) AMP <=> IMP. Reaction R00181. No gene is listed for this step.
2) IMP <=> Inosine. IMP + H2O <=> Inosine + Orthophosphate (R01126, EC 3.1.3.5). Catalysed by 5'-nucleotidase: BBS798_0429; 5'/3'-nucleotidase: surE (BBS798_2850).
3) From the substrate of step 1: AMP <=> Adenosine. AMP + H2O <=> Adenosine + Orthophosphate (R00183, EC 3.1.3.5). Catalysed by 5'-nucleotidase: BBS798_0429; 5'/3'-nucleotidase: surE.
4) Adenosine <=> Inosine. Adenosine + H2O <=> Inosine + Ammonia (R01560, EC 3.5.4.4). Catalysed by purine-nucleoside/S-methyl-5'-thioadenosine phosphorylase / adenosine deaminase: BBS798_3428.
5) Inosine <=> Hypoxanthine. Inosine + Orthophosphate <=> Hypoxanthine + alpha-D-Ribose 1-phosphate (R01863, EC 2.4.2.1). Catalysed by purine-nucleoside/S-methyl-5'-thioadenosine phosphorylase / adenosine deaminase: BBS798_3428.
6) Hypoxanthine <=> Xanthine. Reaction R01768 or R01769. No gene is listed for this step.
7) Xanthine <=> Urate. Reaction R02103 or R02107. No gene is listed for this step.

## Polyamine biosynthesis, arginine => agmatine => putrescine => spermidine (module M00133, partly present)
1) L-Arginine <=> Agmatine. L-Arginine <=> Agmatine + CO2 (R00566, EC 4.1.1.19). Catalysed by arginine decarboxylase: BBS798_0823.
2) Agmatine <=> Putrescine. Agmatine + H2O <=> Putrescine + Urea (R01157, EC 3.5.3.11). Catalysed by agmatinase: BBS798_1382, BBS798_2538.
3) New starting compound: S-Adenosyl-L-methionine <=> S-Adenosylmethioninamine. Reaction R00178. No gene is listed for this step.
4) S-Adenosylmethioninamine + Putrescine <=> Spermidine. S-Adenosylmethioninamine + Putrescine <=> 5'-Methylthioadenosine + Spermidine (R01920, EC 2.5.1.16). Catalysed by spermidine synthase: BBS798_2567.

## C1-unit interconversion, prokaryotes (module M00140, partly present)
1) Tetrahydrofolate <=> 5,10-Methylenetetrahydrofolate. Reaction R00945 (glyA), as in step 6 of module M00532.
2) 5,10-Methylenetetrahydrofolate <=> 5,10-Methenyltetrahydrofolate. 5,10-Methylenetetrahydrofolate + NADP+ <=> 5,10-Methenyltetrahydrofolate + NADPH (R01220, EC 1.5.1.5). Catalysed by methylenetetrahydrofolate dehydrogenase (NADP+) / methenyltetrahydrofolate cyclohydrolase: folD (BBS798_2364), folD (BBS798_3737).
3) 5,10-Methenyltetrahydrofolate <=> 10-Formyltetrahydrofolate. 5,10-Methenyltetrahydrofolate + H2O <=> 10-Formyltetrahydrofolate + H+ (R01655, EC 3.5.4.9). Catalysed by methylenetetrahydrofolate dehydrogenase (NADP+) / methenyltetrahydrofolate cyclohydrolase: folD.
4) 10-Formyltetrahydrofolate <=> Tetrahydrofolate. Reaction R00943. No gene is listed for this step.

## Assimilatory sulfate reduction, sulfate => H2S (module M00176, partly present)
1) Sulfate <=> Adenylyl sulfate. ATP + Sulfate <=> Diphosphate + Adenylyl sulfate (R00529, EC 2.7.7.4). Catalysed by sulfate adenylyltransferase subunit 1: cysN (BBS798_3279); sulfate adenylyltransferase subunit 2: cysD (BBS798_3280).
2) Adenylyl sulfate <=> 3'-Phosphoadenylyl sulfate. Reaction R00509. No gene is listed for this step.
3) 3'-Phosphoadenylyl sulfate <=> Sulfite. Thioredoxin + 3'-Phosphoadenylyl sulfate <=> Thioredoxin disulfide + Sulfite + Adenosine 3',5'-bisphosphate (R02021, EC 1.8.4.8). Catalysed by phosphoadenosine phosphosulfate reductase: cysH (BBS798_3281).
4) Sulfite <=> Hydrogen sulfide. Hydrogen sulfide + 3 NADP+ + 3 H2O <=> Sulfite + 3 NADPH + 3 H+ (R00858, EC 1.8.1.2). Catalysed by sulfite reductase (NADPH) flavoprotein alpha-component: BBS798_3115; sulfite reductase (NADPH) hemoprotein beta-component: cysI (BBS798_0393).

## Isoleucine biosynthesis, pyruvate => 2-oxobutanoate (module M00535, partly present)
1) Pyruvate <=> (R)-2-Methylmalate. Reaction R07399. No gene is listed for this step.
2) (R)-2-Methylmalate <=> 2-Methylmaleate. (R)-2-Methylmalate <=> 2-Methylmaleate + H2O (R03896, EC 4.2.1.35). Catalysed by 3-isopropylmalate/(R)-2-methylmalate dehydratase large subunit: leuC, BBS798_3878; 3-isopropylmalate/(R)-2-methylmalate dehydratase small subunit: leuD, BBS798_3879.
3) 2-Methylmaleate <=> D-erythro-3-Methylmalate. 2-Methylmaleate + H2O <=> D-erythro-3-Methylmalate (R03898, EC 4.2.1.35). Catalysed by 3-isopropylmalate/(R)-2-methylmalate dehydratase large subunit: leuC, BBS798_3878; 3-isopropylmalate/(R)-2-methylmalate dehydratase small subunit: leuD, BBS798_3879.
4) D-erythro-3-Methylmalate <=> 2-Oxobutanoate. 2-Oxobutanoate + CO2 + NADH + H+ <=> D-erythro-3-Methylmalate + NAD+ (R00994, EC 1.1.1.85). Catalysed by 3-isopropylmalate dehydrogenase: leuB.

## dTDP-L-Rha biosynthesis, Glc-1P => dTDP-L-Rha (module M00793, partly present)
1) D-Glucose 1-phosphate <=> dTDP-glucose. Reaction R02328. No gene is listed for this step.
2) dTDP-glucose <=> dTDP-4-oxo-6-deoxy-D-glucose. dTDP-glucose <=> dTDP-4-oxo-6-deoxy-D-glucose + H2O (R06513, EC 4.2.1.46). Catalysed by dTDP-glucose 4,6-dehydratase: rfbB (BBS798_0172), BBS798_4577.
3) dTDP-4-oxo-6-deoxy-D-glucose <=> dTDP-4-dehydro-beta-L-rhamnose (R06514, EC 5.1.3.13). Catalysed by dTDP-4-dehydrorhamnose 3,5-epimerase: rfbC (BBS798_0170).
4) dTDP-4-dehydro-beta-L-rhamnose <=> dTDP-L-rhamnose. dTDP-L-rhamnose + NADP+ <=> dTDP-4-dehydro-beta-L-rhamnose + NADPH + H+ (R02777, EC 1.1.1.133). Catalysed by dTDP-4-dehydrorhamnose reductase: rfbD (BBS798_0171).

## Pyrimidine degradation, uracil => 3-hydroxypropanoate (module M00939, partly present)
1) Uracil <=> (Z)-3-Ureidoacrylate peracid. Reaction R09936. No gene is listed for this step.
2) (Z)-3-Ureidoacrylate peracid <=> (Z)-3-Peroxyaminoacrylate. (Z)-3-Ureidoacrylate peracid + H2O <=> (Z)-3-Peroxyaminoacrylate + Carbamate (R09947, EC 3.5.1.110). Catalysed by ureidoacrylate peracid hydrolase: BBS798_0694, BBS798_4142.
3) (Z)-3-Peroxyaminoacrylate <=> Aminoacrylate. Reaction R09982. No gene is listed for this step.
4) Aminoacrylate <=> 3-Oxopropanoate. Aminoacrylate + H2O <=> 3-Oxopropanoate + Ammonia (R09983, EC 3.5.1.-). Catalysed by aminoacrylate hydrolase: bioH (BBS798_1647).
5) 3-Oxopropanoate <=> 3-Hydroxypropanoate. 3-Hydroxypropanoate + NADP+ <=> 3-Oxopropanoate + NADPH + H+ (R09289, EC 1.1.1.-). Catalysed by 3-hydroxypropanoate dehydrogenase: BBS798_3084.

## Thiamine salvage pathway, HMP/HET => TMP (module M00899, partly present)
1) 5-(2-Hydroxyethyl)-4-methylthiazole <=> 4-Methyl-5-(2-phosphooxyethyl)thiazole. Reaction R04448. No gene is listed for this step.
2) New starting compound: 4-Amino-5-hydroxymethyl-2-methylpyrimidine <=> 4-Amino-2-methyl-5-(phosphooxymethyl)pyrimidine. ATP + 4-Amino-5-hydroxymethyl-2-methylpyrimidine <=> ADP + 4-Amino-2-methyl-5-(phosphooxymethyl)pyrimidine (R03471, EC 2.7.1.49). Catalysed by hydroxymethylpyrimidine/phosphomethylpyrimidine kinase: thiD.
3) 4-Amino-2-methyl-5-(phosphooxymethyl)pyrimidine <=> 4-Amino-5-hydroxymethyl-2-methylpyrimidine diphosphate. Reaction R04509 (thiD), as in step 7 of module M00127.
4) 4-Amino-5-hydroxymethyl-2-methylpyrimidine diphosphate + 4-Methyl-5-(2-phosphooxyethyl)thiazole <=> Thiamin monophosphate. 4-Amino-5-hydroxymethyl-2-methylpyrimidine diphosphate + 4-Methyl-5-(2-phosphooxyethyl)thiazole <=> Diphosphate + Thiamin monophosphate (R03223, EC 2.5.1.3). Catalysed by thiamine-phosphate pyrophosphorylase: thiE.

## C10-C20 isoprenoid biosynthesis, bacteria (module M00364, partly present)
1) Dimethylallyl diphosphate + Isopentenyl diphosphate <=> Geranyl diphosphate. Dimethylallyl diphosphate + Isopentenyl diphosphate <=> Diphosphate + Geranyl diphosphate (R01658, EC 2.5.1.1). Catalysed by farnesyl diphosphate synthase: BBS798_1812.
2) Geranyl diphosphate + Isopentenyl diphosphate <=> trans,trans-Farnesyl diphosphate. Geranyl diphosphate + Isopentenyl diphosphate <=> Diphosphate + trans,trans-Farnesyl diphosphate (R02003, EC 2.5.1.10). Catalysed by farnesyl diphosphate synthase: BBS798_1812.
3) trans,trans-Farnesyl diphosphate + Isopentenyl diphosphate <=> Geranylgeranyl diphosphate. Reaction R02061. No gene is listed for this step.

## Methionine degradation (module M00035, partly present)
1) L-Methionine <=> S-Adenosyl-L-methionine. Orthophosphate + Diphosphate + S-Adenosyl-L-methionine <=> ATP + L-Methionine + H2O (R00177, EC 2.5.1.6). Catalysed by S-adenosylmethionine synthetase: metK (BBS798_0191).
2) S-Adenosyl-L-methionine <=> S-Adenosyl-L-homocysteine. Reaction R04858. No gene is listed for this step.
3) S-Adenosyl-L-homocysteine <=> L-Homocysteine. S-Adenosyl-L-homocysteine + H2O <=> Adenosine + L-Homocysteine (R00192, EC 3.13.2.1). Catalysed by adenosylhomocysteinase: acyH (BBS798_0194).
4) L-Serine + L-Homocysteine <=> L-Cystathionine. Reaction R01290. No gene is listed for this step.

## UDP-Glc biosynthesis, Glc => UDP-Glc (module M00549, partly present)
1) alpha-D-Glucose <=> alpha-D-Glucose 6-phosphate. Reaction R01786 or R02189. No gene is listed for this step.
2) alpha-D-Glucose 6-phosphate <=> D-Glucose 1-phosphate. D-Glucose 1-phosphate <=> alpha-D-Glucose 6-phosphate (R00959, EC 5.4.2.2). Catalysed by phosphomannomutase / phosphoglucomutase: pgm (BBS798_0858), pgm (BBS798_1701).
3) D-Glucose 1-phosphate <=> UDP-glucose. UTP + D-Glucose 1-phosphate <=> Diphosphate + UDP-glucose (R00289, EC 2.7.7.9). Catalysed by UTP--glucose-1-phosphate uridylyltransferase: BBS798_3784.

## Dissimilatory nitrate reduction, nitrate => ammonia (module M00530, partly present)
1) Nitrate <=> Nitrite. Nitrite + Acceptor + H2O <=> Nitrate + Reduced acceptor (R00798, EC 1.7.99.-). Catalysed by nitrate reductase (cytochrome): napA (BBS798_2630); nitrate reductase (cytochrome), electron transfer subunit: napB (BBS798_2631). Alternatively: 2 Ferrocytochrome + Nitrate <=> 2 Ferricytochrome + Nitrite + H2O (R03071, EC 1.9.6.1). Catalysed by nitrate reductase (cytochrome): napA.
2) Nitrite <=> Ammonia. Reaction R00787 or R05712. No gene is listed for this step.

## Catechol ortho-cleavage, catechol => 3-oxoadipate (module M00568, partly present)
1) Catechol <=> cis,cis-Muconate. Reaction R00817. No gene is listed for this step.
2) cis,cis-Muconate <=> (S)-5-Oxo-2,5-dihydrofuran-2-acetate. Reaction R06989. No gene is listed for this step.
3) (S)-5-Oxo-2,5-dihydrofuran-2-acetate <=> 2-Oxo-2,3-dihydrofuran-5-acetate (R06990, EC 5.3.3.4). Catalysed by muconolactone D-isomerase: catC2 (BBS798_0408).
4) 2-Oxo-2,3-dihydrofuran-5-acetate <=> 3-Oxoadipate. 2-Oxo-2,3-dihydrofuran-5-acetate + H2O <=> 3-Oxoadipate (R02991, EC 3.1.1.24). Catalysed by 3-oxoadipate enol-lactonase: catD2 (BBS798_0406), BBS798_0544, BBS798_2323.

## Guanine ribonucleotide degradation, GMP => Urate (module M00959, partly present)
1) GMP <=> Guanosine. GMP + H2O <=> Guanosine + Orthophosphate (R01227, EC 3.1.3.5). Catalysed by 5'-nucleotidase: BBS798_0429; 5'/3'-nucleotidase: surE.
2) Guanosine <=> Guanine. Guanosine + Orthophosphate <=> Guanine + alpha-D-Ribose 1-phosphate (R02147, EC 2.4.2.1). Catalysed by purine-nucleoside/S-methyl-5'-thioadenosine phosphorylase / adenosine deaminase: BBS798_3428.
3) Guanine <=> Xanthine. Reaction R01676. No gene is listed for this step.
4) Xanthine <=> Urate. Reaction R02103 or R02107. No gene is listed for this step.

## GDP-DDmanHep biosynthesis, sedoheptulose-7P => GDP-DDmanHep (module M01028, partly present)
1) Sedoheptulose 7-phosphate <=> D-glycero-alpha-D-manno-Heptose 7-phosphate (R09769, EC 5.3.1.28). Catalysed by D-sedoheptulose 7-phosphate isomerase: BBS798_4293.
2) D-glycero-alpha-D-manno-Heptose 7-phosphate <=> D-glycero-alpha-D-manno-Heptose 1,7-bisphosphate. Reaction R09770. No gene is listed for this step.
3) D-glycero-alpha-D-manno-Heptose 1,7-bisphosphate <=> D-glycero-alpha-D-manno-Heptose 1-phosphate. D-glycero-alpha-D-manno-Heptose 1,7-bisphosphate + H2O <=> D-glycero-alpha-D-manno-Heptose 1-phosphate + Orthophosphate (R09771, EC 3.1.3.83). Catalysed by D-glycero-D-manno-heptose 1,7-bisphosphate phosphatase: BBS798_3884.
4) D-glycero-alpha-D-manno-Heptose 1-phosphate <=> GDP-D-glycero-alpha-D-manno-heptose. Reaction R09772. No gene is listed for this step.

## Sulfoquinovose degradation, sulfoglycolytic Embden-Meyerhof pathway, beta-sulfoquinovose => (S)-DHPS (module M01049, partly present)
1) 6-Sulfo-beta-D-quinovose <=> 6-Deoxy-6-sulfo-D-fructose. Reaction R10765. No gene is listed for this step.
2) 6-Deoxy-6-sulfo-D-fructose <=> 6-Deoxy-6-sulfo-D-fructose 1-phosphate. ATP + 6-Deoxy-6-sulfo-D-fructose <=> ADP + 6-Deoxy-6-sulfo-D-fructose 1-phosphate (R10970, EC 2.7.1.184). Catalysed by sulfofructose kinase: BBS798_3870.
3) 6-Deoxy-6-sulfo-D-fructose 1-phosphate <=> (2S)-3-Sulfolactaldehyde. Reaction R10760. No gene is listed for this step.
4) (2S)-3-Sulfolactaldehyde <=> (2S)-2,3-Dihydroxypropane-1-sulfonate. (2S)-2,3-Dihydroxypropane-1-sulfonate + NAD+ <=> (2S)-3-Sulfolactaldehyde + NADH + H+ (R10719, EC 1.1.1.373). Catalysed by 4-hydroxybutyrate dehydrogenase / sulfolactaldehyde 3-reductase: BBS798_3863.

## Further reactions
* (25R)-3alpha,7alpha,12alpha-Trihydroxy-5beta-cholestan-26-oyl-CoA <=> (25S)-3alpha,7alpha,12alpha-Trihydroxy-5beta-cholestan-26-oyl-CoA (R08734, EC 5.1.99.4). Catalysed by alpha-methylacyl-CoA racemase: BBS798_0567, BBS798_1237, BBS798_2975, BBS798_4523, BBS798_4545.
* (25R)-3alpha,7alpha-Dihydroxy-5beta-cholestanoyl-CoA <=> (25S)-3alpha,7alpha-Dihydroxy-5beta-cholestanoyl-CoA (R08739, EC 5.1.99.4). Catalysed by alpha-methylacyl-CoA racemase: BBS798_0567, BBS798_1237, BBS798_2975, BBS798_4523, BBS798_4545.
* Delta7-Avenasterol <=> 5-Dehydroavenasterol. Delta7-Avenasterol + 2 Ferrocytochrome b5 + Oxygen + 2 H+ <=> 5-Dehydroavenasterol + 2 Ferricytochrome b5 + 2 H2O (R07486, EC 1.14.19.20). Catalysed by Delta7-sterol 5-desaturase: BBS798_0104.
* Episterol <=> 5-Dehydroepisterol. Episterol + 2 Ferrocytochrome b5 + Oxygen + 2 H+ <=> 5-Dehydroepisterol + 2 Ferricytochrome b5 + 2 H2O (R07491, EC 1.14.19.20). Catalysed by Delta7-sterol 5-desaturase: BBS798_0104.
* 3-Hydroxypropionyl-CoA <=> Propenoyl-CoA. 3-Hydroxypropionyl-CoA <=> Propenoyl-CoA + H2O (R03045, EC 4.2.1.17). Catalysed by enoyl-CoA hydratase: BBS798_4390; 3-hydroxyacyl-CoA dehydrogenase / enoyl-CoA hydratase / 3-hydroxybutyryl-CoA epimerase: BBS798_1695.
* 2-Methylfumaryl-CoA <=> 3-Methylfumaryl-CoA (R09283, EC 5.4.1.3). Catalysed by 2-methylfumaryl-CoA isomerase: BBS798_0461.
* 3-Methylfumaryl-CoA <=> (3S)-Citramalyl-CoA. 3-Methylfumaryl-CoA + H2O <=> (3S)-Citramalyl-CoA (R09282, EC 4.2.1.153). Catalysed by 3-methylfumaryl-CoA hydratase: BBS798_0596.
* (3S)-Citramalyl-CoA <=> Acetyl-CoA + Pyruvate (R00237, EC 4.1.3.25). Catalysed by (S)-citramalyl-CoA lyase: BBS798_3871.
* Lathosterol <=> 7-Dehydrocholesterol. Lathosterol + 2 Ferrocytochrome b5 + Oxygen + 2 H+ <=> 7-Dehydrocholesterol + 2 Ferricytochrome b5 + 2 H2O (R07215, EC 1.14.19.20). Catalysed by Delta7-sterol 5-desaturase: BBS798_0104.
* Catechol <=> 2-Hydroxymuconate semialdehyde. Catechol + Oxygen <=> 2-Hydroxymuconate semialdehyde (R00816, EC 1.13.11.2). Catalysed by catechol 2,3-dioxygenase: BBS798_4547.
* 2-Hydroxymuconate <=> gamma-Oxalocrotonate (R03966, EC 5.3.2.6). Catalysed by 4-oxalocrotonate tautomerase: BBS798_0250, BBS798_3197.
* 2-Hydroxymuconate semialdehyde <=> 2-Hydroxy-2,4-pentadienoate. 2-Hydroxy-2,4-pentadienoate + Formate <=> 2-Hydroxymuconate semialdehyde + H2O (R02604, EC 3.7.1.9). Catalysed by 2-hydroxymuconate-semialdehyde hydrolase: BBS798_2549, BBS798_3919.
* 4-Methylcatechol <=> 2-Hydroxy-5-methyl-cis,cis-muconic semialdehyde. 4-Methylcatechol + Oxygen <=> 2-Hydroxy-5-methyl-cis,cis-muconic semialdehyde (R05295, EC 1.13.11.2). Catalysed by catechol 2,3-dioxygenase: BBS798_4547.
* 2-Hydroxy-5-methyl-cis,cis-muconate <=> 2-Oxo-5-methyl-cis-muconate (R05389, EC 5.3.2.6). Catalysed by 4-oxalocrotonate tautomerase: BBS798_0250, BBS798_3197.
* 2-Hydroxy-5-methyl-cis,cis-muconic semialdehyde <=> 2-Hydroxy-cis-hex-2,4-dienoate. 2-Hydroxy-5-methyl-cis,cis-muconic semialdehyde + H2O <=> Formate + 2-Hydroxy-cis-hex-2,4-dienoate (R05865, EC 3.7.1.9). Catalysed by 2-hydroxymuconate-semialdehyde hydrolase: BBS798_2549, BBS798_3919.
* 3-Oxo-OPC8-CoA <=> OPC6-CoA. OPC6-CoA + Acetyl-CoA <=> CoA + 3-Oxo-OPC8-CoA (R07891, EC 2.3.1.16). Catalysed by acetyl-CoA acyltransferase: BBS798_1054, BBS798_1692, BBS798_4543.
* 3-Oxo-OPC6-CoA <=> OPC4-CoA. OPC4-CoA + Acetyl-CoA <=> CoA + 3-Oxo-OPC6-CoA (R07895, EC 2.3.1.16). Catalysed by acetyl-CoA acyltransferase: BBS798_1054, BBS798_1692, BBS798_4543.
* 3-Oxo-OPC4-CoA <=> (+)-7-Isojasmonic acid CoA. (+)-7-Isojasmonic acid CoA + Acetyl-CoA <=> CoA + 3-Oxo-OPC4-CoA (R07899, EC 2.3.1.16). Catalysed by acetyl-CoA acyltransferase: BBS798_1054, BBS798_1692, BBS798_4543.
* Acetoacetyl-CoA <=> (R)-3-Hydroxybutanoyl-CoA. (R)-3-Hydroxybutanoyl-CoA + NADP+ <=> Acetoacetyl-CoA + NADPH + H+ (R01977, EC 1.1.1.36). Catalysed by acetoacetyl-CoA reductase: fabG (BBS798_3426).
* (R)-3-Hydroxybutanoyl-CoA <=> Crotonoyl-CoA. (R)-3-Hydroxybutanoyl-CoA <=> Crotonoyl-CoA + H2O (R03027, EC 4.2.1.55). Catalysed by 3-hydroxybutyryl-CoA dehydratase: BBS798_1116.
* D-Erythrose 4-phosphate + Glycerone phosphate <=> Sedoheptulose 1,7-bisphosphate. Sedoheptulose 1,7-bisphosphate <=> Glycerone phosphate + D-Erythrose 4-phosphate (R01829, EC 4.1.2.13). Catalysed by fructose-bisphosphate aldolase, class II: fba.
* 5'-Methylthioadenosine <=> 5-Methylthio-D-ribose. 5'-Methylthioadenosine + H2O <=> Adenine + 5-Methylthio-D-ribose (R01401, EC 3.2.2.9). Catalysed by adenosylhomocysteine nucleosidase: BBS798_0207.
* 5'-Methylthioadenosine <=> S-Methyl-5-thio-D-ribose 1-phosphate. 5'-Methylthioadenosine + Orthophosphate <=> Adenine + S-Methyl-5-thio-D-ribose 1-phosphate (R01402, EC 2.4.2.28). Catalysed by purine-nucleoside/S-methyl-5'-thioadenosine phosphorylase / adenosine deaminase: BBS798_3428.
* 4-Methylthio-2-oxobutanoic acid <=> L-Methionine. 4-Methylthio-2-oxobutanoic acid + L-Glutamate <=> L-Methionine + 2-Oxoglutarate (R07396, EC 2.6.1.57). Catalysed by aromatic-amino-acid transaminase: tyrB.
* Geranylgeranyl diphosphate <=> Prephytoene diphosphate. 2 Geranylgeranyl diphosphate <=> Diphosphate + Prephytoene diphosphate (R02065, EC 2.5.1.32). Catalysed by 15-cis-phytoene synthase: BBS798_3105.
* Prephytoene diphosphate <=> 15-cis-Phytoene. Prephytoene diphosphate <=> Diphosphate + 15-cis-Phytoene (R04218, EC 2.5.1.32). Catalysed by 15-cis-phytoene synthase: BBS798_3105.
* trans-Anhydromevalonate 5-phosphate <=> Isopentenyl phosphate. trans-Anhydromevalonate 5-phosphate <=> Isopentenyl phosphate + CO2 (R12895, EC 4.1.1.126). Catalysed by flavin prenyltransferase: BBS798_0383.
* 5-Aminopentanoate <=> 5-Oxopentanoate. 5-Aminopentanoate + 2-Oxoglutarate <=> 5-Oxopentanoate + L-Glutamate (R02274, EC 2.6.1.48). Catalysed by 4-aminobutyrate aminotransferase / (S)-3-amino-2-methylpropionate transaminase / 5-aminovalerate transaminase: BBS798_1781.
* 5-Oxopentanoate <=> Glutarate. 5-Oxopentanoate + NAD+ + H2O <=> Glutarate + NADH + H+ (R02401, EC 1.2.1.20). Catalysed by succinate-semialdehyde dehydrogenase / glutarate-semialdehyde dehydrogenase: BBS798_0040, gabD, gabG, BBS798_4096.
* Glutaryl-CoA <=> Crotonoyl-CoA. Glutaryl-CoA + Electron-transferring flavoprotein <=> Crotonoyl-CoA + Reduced electron-transferring flavoprotein + CO2 (R02488, EC 1.3.8.6). Catalysed by glutaryl-CoA dehydrogenase: gcdH (BBS798_0641), gcdH (BBS798_1388).
* Delta1-Piperideine-2-carboxylate <=> L-Pipecolate. L-Pipecolate + NADP+ <=> Delta1-Piperideine-2-carboxylate + NADPH + H+ (R02203, EC 1.5.1.21). Catalysed by delta1-piperideine-2-carboxylate reductase: BBS798_2214, BBS798_3736.
* L-2-Aminoadipate <=> 2-Oxoadipate. L-2-Aminoadipate + 2-Oxoglutarate <=> 2-Oxoadipate + L-Glutamate (R01939, EC 2.6.1.39). Catalysed by 2-aminoadipate transaminase: BBS798_0100.
* D-Glycerate <=> 2-Phospho-D-glycerate. D-Glycerate + ATP <=> 2-Phospho-D-glycerate + ADP (R08572, EC 2.7.1.165). Catalysed by glycerate 2-kinase: garK (BBS798_3892).
* alpha-D-Glucose 6-phosphate <=> beta-D-Glucose 6-phosphate (R02739, EC 5.3.1.9). Catalysed by glucose-6-phosphate isomerase: pgi.
* D-Ribulose 1-phosphate <=> Glycerone phosphate. D-Ribulose 1-phosphate <=> Glycerone phosphate + Glycolaldehyde (R12696, EC 4.1.2.17). Catalysed by L-fuculose-phosphate aldolase: BBS798_2908.
* Demethylmenaquinol <=> Menaquinol. Demethylmenaquinol + S-Adenosyl-L-methionine <=> Menaquinol + S-Adenosyl-L-homocysteine (R09736, EC 2.1.1.163). Catalysed by demethylmenaquinone methyltransferase / 2-methoxy-6-polyprenyl-1,4-benzoquinol methylase: ubiE.
* UDP-glucose <=> UDP-glucuronate. UDP-glucose + H2O + 2 NAD+ <=> UDP-glucuronate + 2 NADH + 2 H+ (R00286, EC 1.1.1.22). Catalysed by UDPglucose 6-dehydrogenase: rkpK (BBS798_4591).
* Cob(II)yrinate a,c diamide <=> Adenosyl cobyrinate a,c diamide. 2 ATP + 2 Cob(II)yrinate a,c diamide + [Reduced NADPH---hemoprotein reductase] <=> 2 Triphosphate + 2 Adenosyl cobyrinate a,c diamide + [Oxidized NADPH---hemoprotein reductase] (R12184, EC 2.5.1.17). Catalysed by cob(I)alamin adenosyltransferase: BBS798_0173.
* trans-Cinnamate <=> cis-3-(3-Carboxyethenyl)-3,5-cyclohexadiene-1,2-diol. trans-Cinnamate + Oxygen + NADH + H+ <=> cis-3-(3-Carboxyethenyl)-3,5-cyclohexadiene-1,2-diol + NAD+ (R06783, EC 1.14.12.19). Catalysed by 3-phenylpropionate/trans-cinnamate dioxygenase ferredoxin reductase component: BBS798_0273, BBS798_1075, BBS798_1540, BBS798_2987; 3-phenylpropionate/trans-cinnamate dioxygenase ferredoxin component: BBS798_0274.
* trans-3-Hydroxycinnamate <=> trans-2,3-Dihydroxycinnamate. trans-3-Hydroxycinnamate + Oxygen + NADH + H+ <=> trans-2,3-Dihydroxycinnamate + H2O + NAD+ (R06787, EC 1.14.13.127). Catalysed by 3-(3-hydroxy-phenyl)propionate hydroxylase: BBS798_0868.
* trans-2,3-Dihydroxycinnamate <=> 2-Hydroxy-6-ketononatrienedioate. trans-2,3-Dihydroxycinnamate + Oxygen <=> 2-Hydroxy-6-ketononatrienedioate (R06788, EC 1.13.11.16). Catalysed by 2,3-dihydroxyphenylpropionate 1,2-dioxygenase: BBS798_3921.
* 2-Hydroxy-6-ketononatrienedioate <=> 2-Hydroxy-2,4-pentadienoate. 2-Hydroxy-6-ketononatrienedioate + H2O <=> 2-Hydroxy-2,4-pentadienoate + Fumarate (R06789, EC 3.7.1.14). Catalysed by 2-hydroxy-6-oxonona-2,4-dienedioate hydrolase: mhpC (BBS798_4548).
* Coproporphyrin III <=> Fe-coproporphyrin III. Fe-coproporphyrin III + 2 H+ <=> Coproporphyrin III + Fe2+ (R11329, EC 4.99.1.9). Catalysed by protoporphyrin/coproporphyrin ferrochelatase: hemH.
* D-Mannose 6-phosphate <=> D-Mannose 1-phosphate (R01818, EC 5.4.2.8). Catalysed by phosphomannomutase / phosphoglucomutase: pgm.
* Oxaloacetate <=> L-Aspartate. L-Aspartate + 2-Oxoglutarate <=> Oxaloacetate + L-Glutamate (R00355, EC 2.6.1.1). Catalysed by aspartate aminotransferase: aatB, aspC, BBS798_3401, aatA.
* Benzoate <=> (1R,6S)-1,6-Dihydroxycyclohexa-2,4-diene-1-carboxylate. Benzoate + NADH + H+ + Oxygen <=> (1R,6S)-1,6-Dihydroxycyclohexa-2,4-diene-1-carboxylate + NAD+ (R05621, EC 1.14.12.10). Catalysed by benzoate/toluate 1,2-dioxygenase reductase component: BBS798_0705.
* Toluate <=> cis-1,2-Dihydroxy-4-methylcyclohexa-3,5-diene-1-carboxylate. Toluate + Oxygen + NADH + H+ <=> cis-1,2-Dihydroxy-4-methylcyclohexa-3,5-diene-1-carboxylate + NAD+ (R05290, EC 1.14.12.-). Catalysed by benzoate/toluate 1,2-dioxygenase reductase component: BBS798_0705.
* o-Toluate <=> 1,2-Dihydroxy-6-methylcyclohexa-3,5-dienecarboxylate. o-Toluate + Oxygen + NADH + H+ <=> 1,2-Dihydroxy-6-methylcyclohexa-3,5-dienecarboxylate + NAD+ (R05428, EC 1.14.12.-). Catalysed by benzoate/toluate 1,2-dioxygenase reductase component: BBS798_0705.
* m-Methylbenzoate <=> 1,6-Dihydroxy-5-methylcyclohexa-2,4-dienecarboxylate. m-Methylbenzoate + NADH + Oxygen + H+ <=> 1,6-Dihydroxy-5-methylcyclohexa-2,4-dienecarboxylate + NAD+ (R05665, EC 1.14.12.-). Catalysed by benzoate/toluate 1,2-dioxygenase reductase component: BBS798_0705.
* N-Acetyl-L-citrulline <=> L-Citrulline. N-Acetyl-L-citrulline + H2O <=> Acetate + L-Citrulline (R09107, EC 3.5.1.16). Catalysed by acetylornithine deacetylase: BBS798_3555, BBS798_4567.
* Anthraniloyl-CoA <=> 2-Methylquinolin-4-ol. Anthraniloyl-CoA + 2 Malonyl-CoA <=> 2-Methylquinolin-4-ol + 3 CO2 + 3 CoA (R12049, EC 2.3.1.-). Catalysed by acyl carrier protein: acpP (BBS798_3535).
* Indoleglycerol phosphate <=> Indole. Indoleglycerol phosphate <=> Indole + D-Glyceraldehyde 3-phosphate (R02340, EC 4.2.1.20). Catalysed by tryptophan synthase alpha chain: trpA; tryptophan synthase beta chain: trpB.
* Acetate <=> Acetyl-CoA. ATP + Acetate + CoA <=> AMP + Diphosphate + Acetyl-CoA (R00235, EC 6.2.1.1). Catalysed by acetyl-CoA synthetase: BBS798_0589, BBS798_1117, BBS798_3474, BBS798_3505.
* L-Gulonate <=> L-Gulono-1,4-lactone. L-Gulono-1,4-lactone + H2O <=> L-Gulonate (R02933, EC 3.1.1.17). Catalysed by gluconolactonase: BBS798_0700, BBS798_1018.
* 5,10-Methylenetetrahydrofolate <=> 5-Methyltetrahydrofolate. 5-Methyltetrahydrofolate + NAD+ <=> 5,10-Methylenetetrahydrofolate + NADH + H+ (R07168, EC 1.5.1.54). Catalysed by methylenetetrahydrofolate reductase (NADH): BBS798_0196.
* Phosphoenolpyruvate <=> 3-Phosphonopyruvate (R00661, EC 5.4.2.9). Catalysed by phosphoenolpyruvate phosphomutase: pepM (BBS798_1016).
* Thiamin monophosphate <=> Thiamine. Thiamin monophosphate + H2O <=> Thiamine + Orthophosphate (R02135, EC 3.1.3.100). Catalysed by ribosome biogenesis GTPase / thiamine phosphate phosphatase: BBS798_3272.
* UDP-N-acetyl-alpha-D-glucosamine <=> UDP-2-acetamido-4-dehydro-2,6-dideoxyglucose. UDP-N-acetyl-alpha-D-glucosamine <=> UDP-2-acetamido-4-dehydro-2,6-dideoxyglucose + H2O (R10266, EC 4.2.1.135). Catalysed by UDP-N-acetylglucosamine 4,6-dehydratase: bplL (BBS798_0144).
* 2-trans,6-trans-Farnesal <=> Farnesoic acid. 2-trans,6-trans-Farnesal + NAD+ + H2O <=> Farnesoic acid + NADH + H+ (R08146, EC 1.2.1.3). Catalysed by aldehyde dehydrogenase (NAD+): BBS798_0625, BBS798_0722, BBS798_4743.
* N-Formimino-L-glutamate <=> L-Glutamate. N-Formimino-L-glutamate + H2O <=> L-Glutamate + Formamide (R02285, EC 3.5.3.8). Catalysed by formiminoglutamase: BBS798_2475.
* N-Formyl-L-glutamate <=> L-Glutamate. N-Formyl-L-glutamate + H2O <=> Formate + L-Glutamate (R00525, EC 3.5.1.68). Catalysed by N-formylglutamate deformylase: BBS798_0613, BBS798_1266, hutG (BBS798_4509).
* Benzylsuccinate <=> Benzylsuccinyl-CoA. Benzylsuccinate + Succinyl-CoA <=> Benzylsuccinyl-CoA + Succinate (R05588, EC 2.8.3.15). Catalysed by benzylsuccinate CoA-transferase BbsE subunit: bbsE (BBS798_4110); benzylsuccinate CoA-transferase BbsF subunit: bbsF (BBS798_4111).
* (S)-2-Benzoylsuccinyl-CoA <=> Benzoyl-CoA. (S)-2-Benzoylsuccinyl-CoA + CoA <=> Benzoyl-CoA + Succinyl-CoA (R05587, EC 2.3.1.310). Catalysed by benzoylsuccinyl-CoA thiolase BbsB subunit: BBS798_2593.
* Naphthalene <=> cis-1,2-Dihydronaphthalene-1,2-diol. Naphthalene + Oxygen + NADH + H+ <=> cis-1,2-Dihydronaphthalene-1,2-diol + NAD+ (R02968, EC 1.14.12.12). Catalysed by naphthalene 1,2-dioxygenase ferredoxin component: ndoA (BBS798_1545).
* (S)-Allantoin <=> Allantoate. (S)-Allantoin + H2O <=> Allantoate (R02425, EC 3.5.2.5). Catalysed by allantoinase: BBS798_0673.
* L-Threonine <=> 2-Oxobutanoate. L-Threonine <=> 2-Oxobutanoate + Ammonia (R00996, EC 4.3.1.19). Catalysed by threonine dehydratase: ilvA (BBS798_1230), BBS798_1275, tdcB (BBS798_3659), ilvA (BBS798_4266).
* S-Adenosyl-L-homocysteine <=> S-Ribosyl-L-homocysteine. S-Adenosyl-L-homocysteine + H2O <=> S-Ribosyl-L-homocysteine + Adenine (R00194, EC 3.2.2.9). Catalysed by adenosylhomocysteine nucleosidase: BBS798_0207.
* 7,8-Dihydroneopterin 3'-triphosphate <=> 6-Pyruvoyltetrahydropterin. 7,8-Dihydroneopterin 3'-triphosphate <=> 6-Pyruvoyltetrahydropterin + Triphosphate (R04286, EC 4.2.3.12). Catalysed by 6-pyruvoyltetrahydropterin/6-carboxytetrahydropterin synthase: BBS798_2906.
* L-Serine <=> O-Acetyl-L-serine. L-Serine + Acetyl-CoA <=> O-Acetyl-L-serine + CoA (R00586, EC 2.3.1.30). Catalysed by serine O-acetyltransferase: srpH (BBS798_1703).
* (2R)-3-Sulfolactate <=> 3-Sulfopyruvate. (2R)-3-Sulfolactate + NAD+ <=> 3-Sulfopyruvate + NADH + H+ (R07136, EC 1.1.1.37). Catalysed by malate dehydrogenase: mdH.
* L-Arginine <=> L-Ornithine + Urea. L-Arginine + H2O <=> L-Ornithine + Urea (R00551, EC 3.5.3.1). Catalysed by arginase: BBS798_0808.
* 3-Oxopropanoate <=> Acetyl-CoA. 3-Oxopropanoate + CoA + NAD+ <=> Acetyl-CoA + CO2 + NADH + H+ (R00705, EC 1.2.1.18, 1.2.1.27). Catalysed by malonate-semialdehyde dehydrogenase (acetylating) / methylmalonate-semialdehyde dehydrogenase: mmsA (BBS798_0841), BBS798_2765, BBS798_3512.
* 3-Oxopropanoate <=> Acetyl-CoA. 3-Oxopropanoate + CoA + NADP+ <=> Acetyl-CoA + CO2 + NADPH + H+ (R00706, EC 1.2.1.18). Catalysed by malonate-semialdehyde dehydrogenase (acetylating) / methylmalonate-semialdehyde dehydrogenase: mmsA, BBS798_2765, BBS798_3512.
* Acetoacetate <=> (R)-3-Hydroxybutanoate. (R)-3-Hydroxybutanoate + NAD+ <=> Acetoacetate + NADH + H+ (R01361, EC 1.1.1.30). Catalysed by 3-hydroxybutyrate dehydrogenase: BBS798_3672, BBS798_3866.
* L-Serine <=> Pyruvate. L-Serine <=> Pyruvate + Ammonia (R00220, EC 4.3.1.17, 4.3.1.19). Catalysed by L-serine dehydratase: sdaA (BBS798_3067); threonine dehydratase: ilvA, BBS798_1275, tdcB.
* 3-Aminopropanal <=> beta-Alanine. 3-Aminopropanal + NAD+ + H2O <=> beta-Alanine + NADH + H+ (R00904, EC 1.2.1.3). Catalysed by aldehyde dehydrogenase (NAD+): BBS798_0625, BBS798_0722, BBS798_4743.
* 8-Amino-7-(carboxyamino)nonanoate <=> Dethiobiotin. 8-Amino-7-(carboxyamino)nonanoate + ATP <=> Dethiobiotin + ADP + Orthophosphate (R12934, EC 6.3.3.3). Catalysed by dethiobiotin synthetase: BBS798_3167.
* CDP-4-dehydro-6-deoxy-D-glucose <=> CDP-4-dehydro-3,6-dideoxy-D-glucose. CDP-4-dehydro-3,6-dideoxy-D-glucose + NAD+ + H2O <=> CDP-4-dehydro-6-deoxy-D-glucose + NADH + H+ (R03391, EC 1.17.1.1). Catalysed by CDP-4-dehydro-6-deoxyglucose reductase, E3: ascD (BBS798_3042), BBS798_4417.
* CDP-4-dehydro-6-deoxy-D-glucose <=> CDP-4-dehydro-3,6-dideoxy-D-glucose. CDP-4-dehydro-3,6-dideoxy-D-glucose + NADP+ + H2O <=> CDP-4-dehydro-6-deoxy-D-glucose + NADPH + H+ (R03392, EC 1.17.1.1). Catalysed by CDP-4-dehydro-6-deoxyglucose reductase, E3: ascD, BBS798_4417.
* L-Histidine <=> Hercynine. L-Histidine + 3 S-Adenosyl-L-methionine + H+ <=> Hercynine + 3 S-Adenosyl-L-homocysteine (R01169, EC 2.1.1.44). Catalysed by L-histidine Nalpha-methyltransferase: BBS798_1868.
